One subsystem of Lactobacillus aviarius strain UMNLAv5 (Tjmoutinho/Lactobacillus), a genome-scale metabolic model of Ligilactobacillus aviarius: 7 reactions and 6 genes.
The model file names no subsystems; reactions are grouped by the subsystem or pathway that their identifiers have in BiGG, VMH, KEGG or MetaCyc, so a group may be only a fragment of its pathway.

- ATP + N-Ribosylnicotinamide <=> ADP + H+ + Nicotinamide ribonucleotide in the cytosol. ATP:N-ribosylnicotinamide 5'-phosphotransferase (EC 2.7.1.22), encoded by 1606__SBML_DOT2SBML_DOT__peg_._1191.
- ATP + Nicotinamide ribonucleotide <=> NAD + PPi in the cytosol. ATP:nicotinamide-nucleotide adenylyltransferase (EC 2.7.7.1, 2.7.7.18), encoded by 1606__SBML_DOT2SBML_DOT__peg_._691.
- ATP + NAD <=> NADP + ADP + H+ in the cytosol. ATP:NAD+ 2'-phosphotransferase (EC 2.7.1.23), encoded by 1606__SBML_DOT2SBML_DOT__peg_._1546.
- H+ + PRPP + Quinolinate => CO2 + PPi + Nicotinate ribonucleotide in the cytosol. Nicotinate-nucleotide:pyrophosphate phosphoribosyltransferase (carboxylating) (EC 2.4.2.19), encoded by 1606__SBML_DOT2SBML_DOT__peg_._138.
- ATP + Nicotinate ribonucleotide <=> PPi + Deamido-NAD in the cytosol. ATP:nicotinamide-nucleotide adenylyltransferase (EC 2.7.7.1, 2.7.7.18), encoded by 1606__SBML_DOT2SBML_DOT__peg_._691 or 1606__SBML_DOT2SBML_DOT__peg_._691.
- ATP + NH3 + Deamido-NAD => NAD + PPi + AMP + 2 H+ in the cytosol. deamido-NAD+:ammonia ligase (AMP-forming) (EC 6.3.1.5, 6.3.5.1), encoded by 1606__SBML_DOT2SBML_DOT__peg_._979.
- PPi + Nicotinate ribonucleotide <=> PRPP + Niacin in the cytosol. Nicotinate D-ribonucleotide:diphosphate phosphoribosyltransferase (EC 2.4.2.11), encoded by 1606__SBML_DOT2SBML_DOT__peg_._980.

Subsystem: Nicotinate and nicotinamide metabolism